# Integrated stress response (ISR) signaling pathway - Bacillus sp. RZ2MS9
KEGG pathway bacr04156
Organism: Bacillus sp. RZ2MS9 (Prokaryotes > Bacteria > Bacilli > Bacillus)
The steps and any description are KEGG's general ones. This genome's genes are matched to them by orthology.
Only part of this genome's gene assignments is listed here.
Class: Cellular Processes > Cell growth and death

[Genes]
* dnaK (BHV55_21625): molecular chaperone DnaK [K04043]
* groEL (BHV55_01515): chaperonin GroEL [K04077; EC 5.6.1.7]
